One subsystem of The Consensus Genome-Scale Metabolic Model of Yeast (hongzhonglu/digital_cell_course), a genome-scale metabolic model of Saccharomyces cerevisiae S288C: 4 reactions and 3 genes.

1. 5,10-methylenetetrahydrofolate reductase (NADPH), EC 1.5.1.20
   5,10-methylenetetrahydrofolate + H+ + NADPH → 5-methyltetrahydrofolate + NADP(+)  (cytoplasm)
   Genes: MET13 [YGL125W] or MET12 [YPL023C]
   Evidence: PMID 21623372
   KEGG R01224; MetaNetX MNXR101752
   Note: model.S(601,63) curated (PR #222)

2. methylenetetrahydrofolate dehydrogenase (NADP), EC 1.5.1.5, 3.5.4.9, 6.3.4.3
   5,10-methylenetetrahydrofolate + NADP(+) ⇌ 5,10-methenyl-THF + NADPH  (cytoplasm)
   Genes: ADE3 [YGR204W]
   KEGG R01220; MetaNetX MNXR101749

3. methenyltetrahydrofolate cyclohydrolase, EC 1.5.1.5, 3.5.4.9, 6.3.4.3
   5,10-methenyl-THF + H2O ⇌ 10-formyl-THF + H+  (cytoplasm)
   Genes: ADE3 [YGR204W]
   KEGG R01655; MetaNetX MNXR101748

4. formate-tetrahydrofolate ligase, EC 1.5.1.5, 3.5.4.9, 6.3.4.3
   ATP + formate + THF ⇌ 10-formyl-THF + ADP + phosphate  (cytoplasm)
   Genes: ADE3 [YGR204W]
   Evidence: PMID 10871621, 1916088, 8852837
   KEGG R00943; MetaNetX MNXR99672

Subsystem: One carbon pool by folate